Lactobacillus rhamnosus strain 389_LRHA (Tjmoutinho/Lactobacillus): Fatty acid elongation
Organism: Lacticaseibacillus rhamnosus
6 reactions and 2 genes.
The model file names no subsystems; reactions are grouped by the subsystem or pathway that their identifiers have in BiGG, VMH, KEGG or MetaCyc, so a group may be only a fragment of its pathway.

- Acetyl-CoA + Hexanoyl-CoA ⇌ CoA + 3-Oxooctanoyl-CoA in the cytosol. Hexanoyl-CoA:acetyl-CoA C-acyltransferase (EC 2.3.1.16), encoded by 47715__SBML_DOTgSBML_DOT__peg_._1044 or 47715__SBML_DOTgSBML_DOT__peg_._1147.
- Acetyl-CoA + Octanoyl-CoA ⇌ CoA + 3-Oxodecanoyl-CoA in the cytosol. Octanoyl-CoA:acetyl-CoA C-acyltransferase (EC 2.3.1.16), encoded by 47715__SBML_DOTgSBML_DOT__peg_._1044 or 47715__SBML_DOTgSBML_DOT__peg_._1147.
- Acetyl-CoA + Myristoyl-CoA ⇌ CoA + 3-Oxopalmitoyl-CoA in the cytosol. myristoyl-CoA:acetylCoA C-myristoyltransferase (EC 2.3.1.155, 2.3.1.16), encoded by 47715__SBML_DOTgSBML_DOT__peg_._1044 or 47715__SBML_DOTgSBML_DOT__peg_._1147.
- Acetyl-CoA + Decanoyl-CoA ⇌ CoA + 3-Oxododecanoyl-CoA in the cytosol. Decanoyl-CoA:acetyl-CoA C-acyltransferase (EC 2.3.1.16), encoded by 47715__SBML_DOTgSBML_DOT__peg_._1044 or 47715__SBML_DOTgSBML_DOT__peg_._1147.
- Acetyl-CoA + Butyryl-CoA ⇌ CoA + 3-Oxohexanoyl-CoA in the cytosol. butanoyl-CoA:acetyl-CoA C-butanoyltransferase (EC 2.3.1.16, 2.3.1.9), encoded by (47715__SBML_DOTgSBML_DOT__peg_._1044 or 47715__SBML_DOTgSBML_DOT__peg_._1147) or (47715__SBML_DOTgSBML_DOT__peg_._1044 or 47715__SBML_DOTgSBML_DOT__peg_._1147).
- Acetyl-CoA + Lauroyl-CoA ⇌ CoA + 3-Oxotetradecanoyl-CoA in the cytosol. Lauroyl-CoA:acetyl-CoA C-acyltransferase (EC 2.3.1.16), encoded by 47715__SBML_DOTgSBML_DOT__peg_._1044 or 47715__SBML_DOTgSBML_DOT__peg_._1147.

Genes: 47715__SBML_DOTgSBML_DOT__peg_._1044, 47715__SBML_DOTgSBML_DOT__peg_._1147